Aminosugar metabolism in an organism or community that the file does not name
Subsystem of Recon2.2_FBC_trimmed_final (PhysiCelldFBA/dfba_sbml_models), a genome-scale metabolic model of an organism or community that the file does not name. It holds 8 reactions and 9 genes.
The model file names no subsystems; reactions are grouped by the subsystem or pathway that their identifiers have in BiGG, VMH, KEGG or MetaCyc, so a group may be only a fragment of its pathway.

1. N-acetylglucosamine 2-epimerase, EC 5.1.3.8
   aldehydo-N-acetyl-D-glucosamine <-> aldehydo-N-acetyl-D-mannosamine  (cytoplasm)
   Genes: HGNC_9959

2. N-acetylglucosamine-6-phosphate synthase
   acetyl-CoA(4-) + D-glucosamine 6-phosphate -> N-acetyl-D-glucosamine 6-phosphate(2-) + coenzyme A(4-) + H+  (cytoplasm)
   Genes: HGNC_19980

3. N-Acetylneuraminate 9-phosphate pyruvate-lyase (pyruvate-phosphorylating), EC 2.5.1.57
   N-acetyl-D-mannosamine 6-phosphate(2-) + H2O + phosphoenolpyruvate -> N-acetylneuraminic acid 9-phosphate + phosphate  (cytoplasm)
   Genes: HGNC_19237

4. N-Acetylneuraminate 9-phosphate phosphohydrolase, EC 3.1.3.29
   N-acetylneuraminic acid 9-phosphate + H2O -> N-acetylneuraminate + phosphate  (cytoplasm)
   Genes: HGNC_124 or HGNC_16140 or HGNC_29609

5. CMP sialic acid synthase
   N-acetylneuraminate + CTP(4-) -> CMP-N-acetyl-beta-neuraminate(2-) + diphosphate(3-)  (cytoplasm)
   Genes: HGNC_18290

6. CMP sialic acid synthase, nuclear, EC 2.7.7.43
   N-acetylneuraminate + CTP(4-) -> CMP-N-acetyl-beta-neuraminate(2-) + diphosphate(3-)  (nucleus)
   Genes: HGNC_18290

7. UDP-N-acetyl-D-glucosamine 2-epimerase Aminosugars metabolism EC:5.1.3.14, EC 3.2.1.183, 5.1.3.7
   H2O + UDP-N-acetyl-alpha-D-glucosamine(2-) -> aldehydo-N-acetyl-D-mannosamine + H+ + UDP(3-)  (endoplasmic reticulum)
   Genes: HGNC_23657

8. GDP-L-fucose:NADP+ 4-oxidoreductase (3,5-epimerizing) Fructose and mannose metabolism EC:1.1.1.271
   GDP-4-dehydro-6-deoxy-alpha-D-mannose(2-) + H+ + NADH(2-) -> GDP-L-fucose(2-) + NAD(1-)  (cytoplasm)
   Genes: HGNC_12390